Fructose and mannose metabolism in Helicobacter pylori GAM263BFi
Subsystem of AGORA2 Helicobacter pylori GAM263BFi, a genome-scale metabolic model of Helicobacter pylori GAM263BFi, version 2.01. It holds 10 reactions and 12 genes.
Reactions are grouped by the subsystem they have in other AGORA2 strains.

1. Fructose-2, 6-Bisphosphate 2-Phosphatase (FBP26), EC 3.1.3.46
   beta-D-fructofuranose 2,6-bisphosphate(4-) + H2O -> D-Fructose 6-phosphate + phosphate  (cytoplasm)
   Genes: WP_001956349.1

2. Mannose-6-Phosphate Isomerase (MAN6PI), EC 5.3.1.8
   D-Mannose 6-phosphate <-> D-Fructose 6-phosphate  (cytoplasm)
   Genes: HMPREF1419_RS09850

3. Mannose-1-Phosphate Guanylyltransferase (GDP) (MAN1PT2), EC 2.7.7.22
   GDP + H+ + D-Mannose 1-phosphate -> GDP-alpha-D-mannose(2-) + phosphate  (cytoplasm)
   Genes: HMPREF1419_RS09850 or HMPREF1419_RS09850

4. GDP-D-Mannose Dehydratase (GMAND), EC 4.2.1.47
   GDP-alpha-D-mannose(2-) -> GDP-4-dehydro-6-deoxy-alpha-D-mannose(2-) + H2O  (cytoplasm)
   Genes: HMPREF1419_RS09845 or WP_000659870.1

5. GDP-L-Fucose Synthase (GFUCS), EC 1.1.1.271
   GDP-4-dehydro-6-deoxy-alpha-D-mannose(2-) + H+ + NADPH -> GDP-L-fucose(2-) + NADP+  (cytoplasm)
   Genes: HMPREF1419_RS09840

6. Phosphomannomutase (PMANM), EC 5.4.2.8
   D-Mannose 1-phosphate <-> D-Mannose 6-phosphate  (cytoplasm)
   Genes: HMPREF1419_RS05235

7. salicylaldehyde:NAD+ oxidoreductase (SCALDOR)
   H2O + NAD+ + Salicylaldehyde <-> 2 H+ + NADH + Salicylic acid, o-Hydroxybenzoic acid  (cytoplasm)
   Genes: HMPREF1419_RS04490 or WP_001955675.1

8. xylose isomerase (XYLI2), EC 5.3.1.5
   D-glucose <-> D-Fructose  (cytoplasm)
   Genes: HMPREF1419_RS03450 or WP_001953356.1

9. Ketohexokinase (KHK), EC 2.7.1.3
   ATP + D-Fructose -> ADP + D-Fructose 1-phosphate + H+  (cytoplasm)
   Genes: WP_001956252.1

10. D-Fructose 1-Phosphate D-Glyceraldehyde-3-Phosphate-Lyase (FBA2), EC 4.1.2.13
   D-Fructose 1-phosphate <-> Dihydroxyacetone phosphate + D-Glyceraldehyde  (cytoplasm)
   Genes: HMPREF1419_RS07850